Pathway: Starch and sucrose metabolism - Escherichia coli APEC O78 (APEC)
KEGG pathway ecoa00500
Organism: Escherichia coli APEC O78 (APEC) (Prokaryotes > Bacteria > Enterobacteria > Escherichia)
Genes are placed on KEGG's reference pathway by orthology. The organism may not use every step.
Class: Metabolism > Carbohydrate metabolism

Glycogen biosynthesis, glucose-1P => glycogen/starch (module M00854, complete in this genome)
1. D-Glucose 1-phosphate => UDP-glucose. UTP + D-Glucose 1-phosphate <=> Diphosphate + UDP-glucose (R00289, EC 2.7.7.9). Catalysed by UTP--glucose-1-phosphate uridylyltransferase: APECO78_10050, APECO78_13940.
2. UDP-glucose => Amylose. Reaction R00292. No gene is listed for this step.
3. From the substrate of step 1: D-Glucose 1-phosphate => ADP-glucose. ATP + D-Glucose 1-phosphate <=> Diphosphate + ADP-glucose (R00948, EC 2.7.7.27). Catalysed by glucose-1-phosphate adenylyltransferase: APECO78_20945.
4. ADP-glucose => Amylose. ADP-glucose + Amylose <=> ADP + Amylose (R02421, EC 2.4.1.21). Catalysed by starch synthase: APECO78_20940.
5. Amylose <=> Starch (R02110, EC 2.4.1.18). Catalysed by 1,4-alpha-glucan branching enzyme: APECO78_20955.

Glycogen degradation, glycogen => glucose-6P (module M00855, complete in this genome)
1. Starch => D-Glucose 1-phosphate. Starch + Orthophosphate <=> Amylose + D-Glucose 1-phosphate (R02111, EC 2.4.1.1). Catalysed by glycogen phosphorylase: APECO78_20875, APECO78_20935; 4-alpha-glucanotransferase: malQ (APECO78_20870); glycogen debranching enzyme: APECO78_20950.
2. D-Glucose 1-phosphate <=> D-Glucose 6-phosphate (R08639, EC 5.4.2.2). Catalysed by phosphoglucomutase: APECO78_06985.

Further reactions
D-Glucose => D-Glucose 6-phosphate. ATP + D-Glucose <=> ADP + D-Glucose 6-phosphate (R00299, EC 2.7.1.2). Catalysed by glucokinase: APECO78_15705.
alpha,alpha-Trehalose => D-Glucose. alpha,alpha-Trehalose + H2O <=> 2 D-Glucose (R00010, EC 3.2.1.28). Catalysed by alpha,alpha-trehalase: treA (APECO78_09850), APECO78_21385.
beta-D-Glucose 1-phosphate <=> D-Glucose 6-phosphate (R11310, EC 5.4.2.6). Catalysed by beta-phosphoglucomutase: APECO78_10460.
D-Glucose 6-phosphate <=> D-Fructose 6-phosphate (R00771, EC 5.3.1.9). Catalysed by glucose-6-phosphate isomerase: APECO78_00925.
UDP-glucose + D-Glucose 6-phosphate => alpha,alpha'-Trehalose 6-phosphate. UDP-glucose + alpha-D-Glucose 6-phosphate <=> UDP + alpha,alpha'-Trehalose 6-phosphate (R02737, EC 2.4.1.15). Catalysed by trehalose 6-phosphate synthase: APECO78_13285.
alpha,alpha'-Trehalose 6-phosphate => D-Glucose + D-Glucose 6-phosphate. H2O + alpha,alpha'-Trehalose 6-phosphate <=> D-Glucose + D-Glucose 6-phosphate (R00837, EC 3.2.1.93). Catalysed by trehalose-6-phosphate hydrolase: APECO78_02165.
alpha,alpha'-Trehalose 6-phosphate => alpha,alpha-Trehalose. alpha,alpha'-Trehalose 6-phosphate + H2O <=> alpha,alpha-Trehalose + Orthophosphate (R02778, EC 3.1.3.12). Catalysed by trehalose 6-phosphate phosphatase: APECO78_13290.
alpha,alpha-Trehalose => alpha,alpha'-Trehalose 6-phosphate. alpha,alpha-Trehalose + Protein N(pi)-phospho-L-histidine <=> alpha,alpha'-Trehalose 6-phosphate + Protein histidine (R02780, EC 2.7.1.201). Catalysed by sugar PTS system EIIA component: APECO78_15820; trehalose PTS system EIIBC or EIIBCA component: APECO78_02170.
Cellobiose => D-Glucose. Cellobiose + H2O <=> 2 D-Glucose (R00306, EC 3.2.1.21). Catalysed by beta-glucosidase: APECO78_14375.
Cellobiose => 6-Phospho-beta-D-glucosyl-(1,4)-D-glucose. Protein N(pi)-phospho-L-histidine + Cellobiose <=> Protein histidine + 6-Phospho-beta-D-glucosyl-(1,4)-D-glucose (R11172, EC 2.7.1.205). Catalysed by cellobiose PTS system EIIA component: APECO78_11425, APECO78_12510; cellobiose PTS system EIIB component: APECO78_11435, APECO78_12520; cellobiose PTS system EIIC component: APECO78_11430, APECO78_12515.
6-Phospho-beta-D-glucosyl-(1,4)-D-glucose => D-Glucose 6-phosphate + D-Glucose. 6-Phospho-beta-D-glucosyl-(1,4)-D-glucose + H2O <=> D-Glucose + D-Glucose 6-phosphate (R00839, EC 3.2.1.86). Catalysed by 6-phospho-beta-glucosidase: APECO78_12500; 6-phospho-beta-glucosidase: celA (APECO78_11415), APECO78_17145, APECO78_18220, APECO78_22475.
Cellodextrin => Cellobiose + D-Glucose. Cellodextrin + (n-2) H2O <=> (n-2) D-Glucose + Cellobiose (R02887, EC 3.2.1.21). Catalysed by beta-glucosidase: APECO78_14375.
Starch <=> Dextrin + Maltose (R02112, EC 3.2.1.1). Catalysed by alpha-amylase: APECO78_13425, malS (APECO78_21665).
Maltose => D-Glucose. Maltose + H2O <=> 2 D-Glucose (R00028, EC 3.2.1.20). Catalysed by alpha-glucosidase: APECO78_05520.
Maltose => Maltose 6'-phosphate. Protein N(pi)-phospho-L-histidine + Maltose <=> Protein histidine + Maltose 6'-phosphate (R04111, EC 2.7.1.208). Catalysed by alpha-glucoside PTS system EIICB component: APECO78_22275; sugar PTS system EIIA component: APECO78_15820; maltose/glucose PTS system EIICB component: APECO78_11915.
Maltose => D-Glucose + Amylose. Amylose + n D-Glucose <=> n Maltose (R05196, EC 2.4.1.25). Catalysed by 4-alpha-glucanotransferase: malQ.
Maltodextrin => Maltose. Maltodextrin + H2O <=> Maltose (R11262, EC 3.2.1.1). Catalysed by alpha-amylase: APECO78_13425, malS.
Sucrose => D-Glucose + D-Fructose. Sucrose + H2O <=> D-Fructose + D-Glucose (R00801, EC 3.2.1.20, 3.2.1.26). Catalysed by alpha-glucosidase: APECO78_05520; beta-fructofuranosidase: APECO78_15570.
D-Fructose => D-Fructose 6-phosphate. ATP + D-Fructose <=> ADP + D-Fructose 6-phosphate (R00760, EC 2.7.1.4). Catalysed by fructokinase: APECO78_05480, APECO78_15565.
Sucrose 6-phosphate => D-Fructose + D-Glucose 6-phosphate. Sucrose 6-phosphate + H2O <=> D-Fructose + D-Glucose 6-phosphate (R03921, EC 3.2.1.26). Catalysed by beta-fructofuranosidase: APECO78_15570.
UDP-glucose => Cellulose. UDP-glucose + Cellulose <=> UDP + Cellulose (R02889, EC 2.4.1.12). Catalysed by cellulose synthase (UDP-forming): bcsA (APECO78_21455).
beta-D-Glucoside => D-Glucose. beta-D-Glucoside + H2O <=> D-Glucose + ROH (R03527, EC 3.2.1.21). Catalysed by beta-glucosidase: APECO78_14375.

Compounds on the reference map, across all species
UDP-glucose; D-Glucose; D-Fructose 6-phosphate; Sucrose; D-Glucose 6-phosphate; D-Fructose; D-Glucose 1-phosphate; Cellobiose; Maltose; Isomaltose; Starch; Dextran; GDP-glucose; ADP-glucose; CDP-glucose; beta-D-Glucose 1-phosphate; alpha,alpha'-Trehalose 6-phosphate; Amylose; Dextrin; Cellulose; beta-D-Glucoside; 1,3-beta-D-Glucan; Cyclomaltodextrin; alpha,alpha-Trehalose; alpha-D-Glucose 1,6-bisphosphate; Levanbiose; Cellodextrin; Maltodextrin; Sucrose 6'-phosphate; Maltose 6'-phosphate; (2,1-beta-D-Fructosyl)n; 6-Phospho-beta-D-glucosyl-(1,4)-D-glucose; 3-Ketosucrose; Levan; 1-alpha-D-[(1->4)-alpha-D-Glucosyl](n-1)-alpha-D-glucopyranoside; Sucrose 6-phosphate; alpha-Maltose 1-phosphate

Modules complete in this genome
Glycogen degradation, glycogen => glucose-6P (M00855)
Glycogen biosynthesis, glucose-1P => glycogen/starch (M00854)

Related pathways
Glycolysis / Gluconeogenesis; Amino sugar and nucleotide sugar metabolism
